Model Exported from COBRA Toolbox (hongzhonglu/yeast_GEM_multi_omics_analysis), a genome-scale metabolic model of Saccharomyces cerevisiae S288C: subsystems with one or two reactions

Biotin metabolism
- H+ + L-alanine + pimeloyl-CoA → 8-amino-7-oxononanoate + carbon dioxide + coenzyme A in the cytoplasm. 8-amino-7-oxononanoate synthase, no gene assigned. model.S(601,77) curated (PR #222)
- 8-amino-7-oxononanoate + S-adenosyl-L-methionine ⇌ 7,8-diaminononanoate + S-adenosyl-4-methylthio-2-oxobutanoate in the cytoplasm. adenosylmethionine-8-amino-7-oxononanoate transaminase, encoded by BIO3 [YNR058W].

Fatty acid degradation
- 2 acetyl-CoA ⇌ acetoacetyl-CoA + coenzyme A in the cytoplasm. acetyl-CoA C-acetyltransferase, encoded by ERG10 [YPL028W].
- 2 acetyl-CoA ⇌ acetoacetyl-CoA + coenzyme A in the cytoplasm. acetyl-CoA C-acetyltransferase, encoded by ERG10 [YPL028W].

Carnitine metabolism
- (R)-carnitine + acetyl-CoA → coenzyme A + O-acetylcarnitine in the cytoplasm. carnitine O-acetyltransferase, encoded by CAT2 [YML042W].
- coenzyme A + O-acetylcarnitine → (R)-carnitine + acetyl-CoA in the cytoplasm. carnitine O-acetyltransferase, encoded by CAT2 [YML042W].

Cellular response to anaerobic conditions
- FADH2 + fumarate ⇌ FAD + H+ + succinate in the cytoplasm. soluble fumarate reductase, encoded by FRD1 [YEL047C]. model.S(601,351) curated (PR #222)
- FMNH2 + fumarate ⇌ FMN + H+ + succinate in the cytoplasm. fumarate reductase (FMN), encoded by FRD1 [YEL047C]. MetaNetX ID curated (PR #220) | alternative MetaNetX ID MNXR99636 (PR #220) | model.S(601,767) curated (PR #222)

Glycosylphosphatidylinositol (gpi)-anchor biosynthesis
- 6-O-[alpha-D-mannosyl-(1->4)-alpha-D-glucosaminyl]-O-acyl-1-phosphatidyl-1D-myo-inositol + phosphatidylethanolamine backbone ⇌ 6-O-{2-O-[(2-aminoethyl)phosphoryl]-alpha-D-mannosyl-(1->4)-alpha-D-glucosaminyl}-O-acyl-1-phosphatidyl-1D-myo-inositol in the cytoplasm. GPI-anchor assembly, step 6, encoded by MCD4 [YKL165C].
- 6-O-{alpha-D-mannosyl-(1->2)-alpha-D-mannosyl-(1->6)-2-O-[(2-aminoethyl)phosphoryl]-alpha-D-mannosyl-(1->4)-alpha-D-glucosaminyl}-O-acyl-1-phosphatidyl-1D-myo-inositol + phosphatidylethanolamine backbone ⇌ 6-[6-(2-aminoethylphosphoryl)-alpha-mannosyl-(1->6)-2-(2-aminoethylphosphoryl)-alpha-mannosyl-(1->6)-alpha-2-(2-aminoethylphosphoryl)mannosyl-(1->4)-alpha-glucosaminyl]-O-acyl-1-phosphatidyl-1D-myo-inositol + diglyceride backbone in the cytoplasm. GPI-anchor assembly, step 9, encoded by GPI11 [YDR302W] or GPI13 [YLL031C].

C5-branched dibasic acid metabolism
- cis-aconitate ⇌ trans-aconitate in the cytoplasm. spontaneous cis-aconitate(3-) to trans-aconitate, no gene assigned.
- cis-aconitate ⇌ trans-aconitate in the cytoplasm. spontaneous cis-aconitate(3-) to trans-aconitate, no gene assigned.

Propanoate metabolism
- dihydroxyacetone phosphate → methylglyoxal + phosphate in the cytoplasm. methylglyoxal synthase, no gene assigned.

Superoxide metabolism
- 2 H+ + 2 superoxide → hydrogen peroxide + oxygen in the cytoplasm. superoxide:superoxide oxidoreductase, encoded by SOD2 [YHR008C]. added after new annotation (PR #142) | rxnDirection curated (PR #227)
- 2 H+ + 2 superoxide → hydrogen peroxide + oxygen in the cytoplasm. superoxide:superoxide oxidoreductase, encoded by SOD1 [YJR104C]. added after new annotation (PR #142) | rxnDirection curated (PR #227)

Transport [m, v]
- Zn(2+) (s_4026) ⇌ Zn(2+) (s_4027) in the cytoplasm. Zinc transporter YKE4, encoded by ZRC1 [YMR243C] or COT1 [YOR316C]. added after new annotation (PR #142)

Taurine and hypotaurine metabolism
- H2O + cysteamine S-phosphate → phosphate + cysteamine in the cytoplasm. alkaline phosphatase, no gene assigned.
- oxygen + cysteamine → H+ + hypotaurine in the cytoplasm. Cysteamine:oxygen oxidoreductase, no gene assigned.